Model Exported from COBRA Toolbox (emilpaulitz/PCM): MetaCyc:pyridoxal 5'-phosphate salvage II (plants)
Organism: an organism or community that the file does not name
8 reactions and 2 genes.

reaction | equation | compartment | EC | gene rule | PMID
R00174: ATP:pyridoxal 5'-phosphotransferase | Adenosine 5-triphosphate + H+, proton + Pyridoxal + 0.447846 prot_standard => Adenosine 5-diphosphate + Pyridoxal phosphate | chloroplast | 2.7.1.35 | - | -
R00277: pyridoxamine-5'-phosphate:oxygen oxidoreductase (deaminating) | H2O, water + O2, oxygen + H+, proton + Pyridoxamine phosphate + 0.499798 prot_Q9LTX3 => Pyridoxal phosphate + Hydrogen peroxide + Ammonia | chloroplast | 1.4.3.5 | At5g49970 | -
R00278: pyridoxine 5'-phosphate:oxygen oxidoreductase | O2, oxygen + Pyridoxine phosphate + 0.499798 prot_Q9LTX3 => Pyridoxal phosphate + Hydrogen peroxide | chloroplast | 1.4.3.5 | At5g49970 | -
R01708: pyridoxine:NADP+ 4-oxidoreductase | NADP+ + Pyridoxine + 3.7271 prot_Q56Y42 => NADPH + H+, proton + Pyridoxal | chloroplast | 1.1.1.65 | At5g53580 | -
R01708_REV: pyridoxine:NADP+ 4-oxidoreductase (reversible) | NADPH + H+, proton + Pyridoxal + 0.756709 prot_Q56Y42 => NADP+ + Pyridoxine | chloroplast | 1.1.1.65 | At5g53580 | -
R01909: ATP:pyridoxine 5'-phosphotransferase | Adenosine 5-triphosphate + H+, proton + Pyridoxine + 0.447846 prot_standard => Adenosine 5-diphosphate + Pyridoxine phosphate | chloroplast | 2.7.1.35 | - | -
R01911: pyridoxine-5'-phosphate phosphohydrolase | H2O, water + Pyridoxine phosphate + 0.447846 prot_standard => Orthophosphate + 2 H+, proton + Pyridoxine | chloroplast | 3.1.3.74 | - | -
R02493: ATP:pyridoxal 5'-phosphotransferase | Adenosine 5-triphosphate + H+, proton + Pyridoxamine + 0.447846 prot_standard => Adenosine 5-diphosphate + Pyridoxamine phosphate | chloroplast | 2.7.1.35 | - | -